heme b biosynthesis IV (Gram-positive bacteria) in Enterobacter hormaechei
Subsystem of Enterobacter-Hormaechei (paromita98/RECONSTRUCTION-OF-GENOME-SCALE-METABOLIC-MODEL), a genome-scale metabolic model of Enterobacter hormaechei. It holds 3 reactions and 2 genes.

reaction | equation | compartment | EC | gene rule | PMID
Uroporphyrinogen-III carboxy-lyase | 4 H+ + UroporphyrinogenIII → 4 CO2 + CoproporphyrinogenIII | cytosol | 4.1.1.37 | NZ_CP035385_1_268043_269104 | -
Uroporphyrinogen I carboxy-lyase | 4 H+ + UroporphyrinogenI → 4 CO2 + CoproporphyrinogenI | cytosol | 4.1.1.37 | NZ_CP035385_1_268043_269104 | -
coproporphyrin ferrochelatase | Fe2+ + Coproporphyrin III → 2 H+ + Fe-coproporphyrin III | cytosol | 4.99.1.9 | NZ_CP035385_1_1088369_1089304 | -

Genes: NZ_CP035385_1_268043_269104, NZ_CP035385_1_1088369_1089304